A KEGG organism pathway
Organism: Blautia parvula (Prokaryotes > Bacteria > Clostridia > Blautia) (part 3 of 6)
Derived from the reference map by orthology, which does not show that the pathway is active here.

Reaction sequence 36 (genes listed for only part of it)
Step 1: L-Aspartate <=> 4-Phospho-L-aspartate. Reaction R00480 (LC508_02165, LC508_09745), as in step 1 of reaction sequence 8.
Step 2: 4-Phospho-L-aspartate <=> L-Aspartate 4-semialdehyde. Reaction R02291 (asd), as in step 2 of reaction sequence 8.
Step 3: L-Aspartate 4-semialdehyde <=> L-Homoserine. L-Homoserine + NAD+ <=> L-Aspartate 4-semialdehyde + NADH + H+ (R01773, EC 1.1.1.3). Catalysed by homoserine dehydrogenase: LC508_07855, LC508_23275. Alternatively: L-Homoserine + NADP+ <=> L-Aspartate 4-semialdehyde + NADPH + H+ (R01775, EC 1.1.1.3). Catalysed by homoserine dehydrogenase: LC508_07855, LC508_23275.
Step 4: L-Homoserine <=> O-Succinyl-L-homoserine. Succinyl-CoA + L-Homoserine <=> CoA + O-Succinyl-L-homoserine (R01777, EC 2.3.1.46). Catalysed by homoserine O-succinyltransferase/O-acetyltransferase: metA (LC508_27390).
Step 5: O-Succinyl-L-homoserine <=> L-Cystathionine. Reaction R03260. No gene is listed for this step.
Step 6: From the product of step 3: L-Homoserine <=> O-Phospho-L-homoserine. Reaction R01771. No gene is listed for this step.
Step 7: O-Phospho-L-homoserine <=> L-Cystathionine. Reaction R13363. No gene is listed for this step.
Step 8: L-Cystathionine <=> L-Homocysteine. L-Cystathionine + H2O <=> L-Homocysteine + Ammonia + Pyruvate (R01286, EC 4.4.1.13). Catalysed by cysteine-S-conjugate beta-lyase: LC508_19135.
Step 9: L-Homocysteine <=> L-Methionine. 5-Methyltetrahydrofolate + L-Homocysteine <=> Tetrahydrofolate + L-Methionine (R00946, EC 2.1.1.13). Catalysed by 5-methyltetrahydrofolate--homocysteine methyltransferase: LC508_27405.

Reaction sequence 37 (genes listed for only part of it)
Step 1: L-Glutamate <=> L-Glutamyl-tRNA(Glu). tRNA(Glu) + L-Glutamate + ATP <=> L-Glutamyl-tRNA(Glu) + Diphosphate + AMP (R05578, EC 6.1.1.17). Catalysed by glutamyl-tRNA synthetase: gltX (LC508_00695).
Step 2: L-Glutamyl-tRNA(Glu) <=> (S)-4-Amino-5-oxopentanoate. L-Glutamyl-tRNA(Glu) + NADPH + H+ <=> (S)-4-Amino-5-oxopentanoate + tRNA(Glu) + NADP+ (R04109, EC 1.2.1.70). Catalysed by glutamyl-tRNA reductase: hemA (LC508_02950).
Step 3: (S)-4-Amino-5-oxopentanoate <=> 5-Aminolevulinate. 5-Aminolevulinate <=> (S)-4-Amino-5-oxopentanoate (R02272, EC 5.4.3.8). Catalysed by glutamate-1-semialdehyde 2,1-aminomutase: hemL (LC508_02975).
Step 4: 5-Aminolevulinate <=> Porphobilinogen. 2 5-Aminolevulinate <=> Porphobilinogen + 2 H2O (R00036, EC 4.2.1.24). Catalysed by porphobilinogen synthase: hemB (LC508_02970).
Step 5: Porphobilinogen <=> Hydroxymethylbilane. Reaction R00084. No gene is listed for this step.
Step 6: Hydroxymethylbilane <=> Uroporphyrinogen III. Hydroxymethylbilane <=> Uroporphyrinogen III + H2O (R03165, EC 4.2.1.75). Catalysed by uroporphyrinogen III methyltransferase / synthase: cobA.
Step 7: Uroporphyrinogen III <=> Coproporphyrinogen III. Uroporphyrinogen III <=> Coproporphyrinogen III + 4 CO2 (R03197, EC 4.1.1.37). Catalysed by uroporphyrinogen decarboxylase: LC508_11250.
Step 8: Coproporphyrinogen III <=> Protoporphyrinogen IX. Reaction R03220 or R06895. No gene is listed for this step.
Step 9: Protoporphyrinogen IX <=> Protoporphyrin. Protoporphyrinogen IX + 3 Quinone <=> Protoporphyrin + 3 Hydroquinone (R09489, EC 1.3.5.3). Catalysed by menaquinone-dependent protoporphyrinogen oxidase: LC508_04800.
Step 10: Protoporphyrin <=> Heme. Reaction R00310. No gene is listed for this step.

Reaction sequence 38 (genes listed for only part of it)
Step 1: Uroporphyrinogen III <=> Precorrin 2. Reaction R03194 (cobA), as in step 1 of reaction sequence 31.
Step 2: Precorrin 2 <=> Precorrin 3A. S-Adenosyl-L-methionine + Precorrin 2 <=> S-Adenosyl-L-homocysteine + Precorrin 3A + H+ (R03948, EC 2.1.1.130). Catalysed by precorrin-2/cobalt-factor-2 C20-methyltransferase: cobI.
Step 3: Precorrin 3A <=> Precorrin 3B. Reaction R05217. No gene is listed for this step.
Step 4: Precorrin 3B <=> Precorrin 4. S-Adenosyl-L-methionine + Precorrin 3B <=> S-Adenosyl-L-homocysteine + Precorrin 4 (R05180, EC 2.1.1.131). Catalysed by precorrin-3B C17-methyltransferase / cobalt-factor III methyltransferase: cobJ.
Step 5: Precorrin 4 <=> Precorrin 5. S-Adenosyl-L-methionine + Precorrin 4 <=> S-Adenosyl-L-homocysteine + Precorrin 5 (R05181, EC 2.1.1.133). Catalysed by precorrin-4/cobalt-precorrin-4 C11-methyltransferase: cobM.
Step 6: Precorrin 5 <=> Precorrin 6X. Reaction R05219. No gene is listed for this step.
Step 7: Precorrin 6X <=> Precorrin 6Y. Reaction R05150. No gene is listed for this step.
Step 8: Precorrin 6Y <=> Precorrin 8X. 2 S-Adenosyl-L-methionine + Precorrin 6Y <=> 2 S-Adenosyl-L-homocysteine + Precorrin 8X + CO2 (R05149, EC 2.1.1.132). Catalysed by precorrin-6B C5,15-methyltransferase / cobalt-precorrin-6B C5,C15-methyltransferase: cobK.
Step 9: Precorrin 8X <=> Hydrogenobyrinate (R05177, EC 5.4.99.61). Catalysed by precorrin-8X/cobalt-precorrin-8 methylmutase: LC508_02915.
Step 10: Hydrogenobyrinate <=> Hydrogenobyrinate a,c diamide. Hydrogenobyrinate + 2 L-Glutamine + 2 ATP + 2 H2O <=> Hydrogenobyrinate a,c diamide + 2 Orthophosphate + 2 L-Glutamate + 2 ADP (R05224, EC 6.3.5.9). Catalysed by cobyrinic acid a,c-diamide synthase: LC508_02870.
Step 11: Hydrogenobyrinate a,c diamide <=> Cob(II)yrinate a,c diamide. Reaction R05227. No gene is listed for this step.

Reaction sequence 39 (genes listed for only part of it)
Step 1: Phosphoenolpyruvate + D-Erythrose 4-phosphate <=> 2-Dehydro-3-deoxy-D-arabino-heptonate 7-phosphate. Phosphoenolpyruvate + D-Erythrose 4-phosphate + H2O <=> 2-Dehydro-3-deoxy-D-arabino-heptonate 7-phosphate + Orthophosphate (R01826, EC 2.5.1.54). Catalysed by 3-deoxy-7-phosphoheptulonate synthase: LC508_00960; 3-deoxy-7-phosphoheptulonate synthase: aroF (LC508_27310).
Step 2: 2-Dehydro-3-deoxy-D-arabino-heptonate 7-phosphate <=> 3-Dehydroquinate. 2-Dehydro-3-deoxy-D-arabino-heptonate 7-phosphate <=> 3-Dehydroquinate + Orthophosphate (R03083, EC 4.2.3.4). Catalysed by 3-dehydroquinate synthase: aroB (LC508_04940).
Step 3: 3-Dehydroquinate <=> 3-Dehydroshikimate. 3-Dehydroquinate <=> 3-Dehydroshikimate + H2O (R03084, EC 4.2.1.10). Catalysed by 3-dehydroquinate dehydratase I: aroD (LC508_27115).
Step 4: 3-Dehydroshikimate <=> Shikimate. Reaction R02413. No gene is listed for this step.
Step 5: Shikimate <=> Shikimate 3-phosphate. ATP + Shikimate <=> ADP + Shikimate 3-phosphate (R02412, EC 2.7.1.71). Catalysed by shikimate kinase: LC508_20595.
Step 6: Shikimate 3-phosphate <=> 5-O-(1-Carboxyvinyl)-3-phosphoshikimate. Phosphoenolpyruvate + Shikimate 3-phosphate <=> Orthophosphate + 5-O-(1-Carboxyvinyl)-3-phosphoshikimate (R03460, EC 2.5.1.19). Catalysed by 3-phosphoshikimate 1-carboxyvinyltransferase: aroA (LC508_05710).
Step 7: 5-O-(1-Carboxyvinyl)-3-phosphoshikimate <=> Chorismate. 5-O-(1-Carboxyvinyl)-3-phosphoshikimate <=> Chorismate + Orthophosphate (R01714, EC 4.2.3.5). Catalysed by chorismate synthase: aroC (LC508_16085).

Reaction sequence 40 (genes listed for only part of it)
Step 1: CO2 <=> CO. CO + H2O + 2 Oxidized ferredoxin <=> CO2 + 2 Reduced ferredoxin + 2 H+ (R07157, EC 1.2.7.4). Catalysed by anaerobic carbon-monoxide dehydrogenase iron sulfur subunit: LC508_03350, LC508_11565; anaerobic carbon-monoxide dehydrogenase catalytic subunit: cooS (LC508_02755), cooS (LC508_03345), cooS (LC508_10485).
Step 2: From the substrate of step 1: CO2 <=> Formate. Reaction R00134 or R12754. No gene is listed for this step.
Step 3: Formate + Tetrahydrofolate <=> 10-Formyltetrahydrofolate. Reaction R00943. No gene is listed for this step.
Step 4: 10-Formyltetrahydrofolate <=> 5,10-Methenyltetrahydrofolate. 5,10-Methenyltetrahydrofolate + H2O <=> 10-Formyltetrahydrofolate + H+ (R01655, EC 3.5.4.9). Catalysed by methylenetetrahydrofolate dehydrogenase (NADP+) / methenyltetrahydrofolate cyclohydrolase: LC508_02805; methenyltetrahydrofolate cyclohydrolase: LC508_02800, LC508_07940.
Step 5: 5,10-Methenyltetrahydrofolate <=> 5,10-Methylenetetrahydrofolate. 5,10-Methylenetetrahydrofolate + NADP+ <=> 5,10-Methenyltetrahydrofolate + NADPH (R01220, EC 1.5.1.5). Catalysed by methylenetetrahydrofolate dehydrogenase (NADP+) / methenyltetrahydrofolate cyclohydrolase: LC508_02805.
Step 6: 5,10-Methylenetetrahydrofolate <=> 5-Methyltetrahydrofolate. 5-Methyltetrahydrofolate + NAD+ <=> 5,10-Methylenetetrahydrofolate + NADH + H+ (R07168, EC 1.5.1.54). Catalysed by methylenetetrahydrofolate reductase (NADH): LC508_02745.
Step 7: CO + 5-Methyltetrahydrofolate => Tetrahydrofolate + Acetyl-CoA. 5-Methyltetrahydrofolate + Co(I) corrinoid protein + H+ <=> Methyl-Co(III) corrinoid protein + Tetrahydrofolate (R02289, EC 2.1.1.258). Catalysed by 5-methyltetrahydrofolate corrinoid/iron sulfur protein methyltransferase: LC508_02780, LC508_16895, LC508_19345, LC508_27400. Then: Acetyl-CoA + Co(I) corrinoid protein + H+ <=> CO + Methyl-Co(III) corrinoid protein + CoA (R08433, EC 2.3.1.169). Catalysed by acetyl-CoA synthase: cdhC (LC508_02765), cdhC (LC508_10480). Alternatively: Tetrahydrofolate + Acetyl-CoA <=> 5-Methyltetrahydrofolate + CoA + CO (R10243, EC 2.1.1.258, 2.3.1.169). Catalysed by acetyl-CoA decarbonylase/synthase, CODH/ACS complex subunit delta: LC508_02770; acetyl-CoA decarbonylase/synthase, CODH/ACS complex subunit gamma: LC508_02775; acetyl-CoA synthase: cdhC; 5-methyltetrahydrofolate corrinoid/iron sulfur protein methyltransferase: LC508_02780, LC508_16895, LC508_19345, LC508_27400.

Reaction sequence 41 (genes listed for only part of it)
Step 1: Acetyl-CoA + Oxaloacetate <=> Citrate. Citrate + CoA <=> Acetyl-CoA + H2O + Oxaloacetate (R00351, EC 2.3.3.3, 2.3.3.5). Catalysed by 2-methylcitrate synthase: LC508_27325; citrate (Re)-synthase: LC508_05540.
Step 2: Citrate <=> Isocitrate. Reaction R01325 then R01900 or R01324. No gene is listed for this step.
Step 3: Isocitrate <=> 2-Oxoglutarate. Isocitrate + NADP+ <=> Oxalosuccinate + NADPH + H+ (R01899, EC 1.1.1.42). Catalysed by isocitrate dehydrogenase: LC508_05530. Then: Oxalosuccinate <=> 2-Oxoglutarate + CO2 (R00268, EC 1.1.1.42). Catalysed by isocitrate dehydrogenase: LC508_05530. Alternatively: Isocitrate + NADP+ <=> 2-Oxoglutarate + CO2 + NADPH + H+ (R00267, EC 1.1.1.42). Catalysed by isocitrate dehydrogenase: LC508_05530.
Step 4: 2-Oxoglutarate + Enzyme N6-(lipoyl)lysine => [Dihydrolipoyllysine-residue succinyltransferase] S-succinyldihydrolipoyllysine. Reaction R00621 then R03316 or R01700. No gene is listed for this step.
Step 5: [Dihydrolipoyllysine-residue succinyltransferase] S-succinyldihydrolipoyllysine => Succinyl-CoA + Enzyme N6-(dihydrolipoyl)lysine. Reaction R02570. No gene is listed for this step.
Step 6: Enzyme N6-(dihydrolipoyl)lysine <=> Enzyme N6-(lipoyl)lysine. Reaction R07618. No gene is listed for this step.
* Alternative to steps 4-5: 2-Oxoglutarate <=> Succinyl-CoA. 2 Reduced ferredoxin + Succinyl-CoA + CO2 + 2 H+ <=> 2 Oxidized ferredoxin + 2-Oxoglutarate + CoA (R01197, EC 1.2.7.11, 1.2.7.3). Catalysed by 2-oxoglutarate/2-oxoacid ferredoxin oxidoreductase subunit alpha: vorB (LC508_10585), vorB (LC508_25345); 2-oxoglutarate/2-oxoacid ferredoxin oxidoreductase subunit beta: LC508_06500, LC508_10580, LC508_25350; 2-oxoglutarate ferredoxin oxidoreductase subunit delta: LC508_25340; 2-oxoglutarate ferredoxin oxidoreductase subunit gamma: LC508_06495, LC508_10575, LC508_25355.
Step 7: Succinyl-CoA <=> Succinate. Reaction R00405 or R00432 or R00727 or R10343. No gene is listed for this step.
Step 8: Succinate <=> Fumarate. Reaction R02164. No gene is listed for this step.
Step 9: Fumarate <=> (S)-Malate. (S)-Malate <=> Fumarate + H2O (R01082, EC 4.2.1.2). Catalysed by fumarate hydratase subunit alpha: LC508_07895, LC508_15255; fumarate hydratase subunit beta: LC508_07890, LC508_15250.
Step 10: (S)-Malate <=> Oxaloacetate. Reaction R00342 or R00361. No gene is listed for this step.

Reaction sequence 42 (genes listed for only part of it)
Step 1: Malonyl-[acyl-carrier protein] <=> Malonyl-[acp] methyl ester. Reaction R09543. No gene is listed for this step.
Step 2: Malonyl-[acp] methyl ester <=> 3-Ketoglutaryl-[acp] methyl ester. Malonyl-[acp] methyl ester + Malonyl-[acyl-carrier protein] <=> 3-Ketoglutaryl-[acp] methyl ester + CO2 + Acyl-carrier protein (R10115, EC 2.3.1.179). Catalysed by 3-oxoacyl-[acyl-carrier-protein] synthase II: fabF.
Step 3: 3-Ketoglutaryl-[acp] methyl ester <=> 3-Hydroxyglutaryl-[acp] methyl ester. 3-Ketoglutaryl-[acp] methyl ester + NADPH + H+ <=> 3-Hydroxyglutaryl-[acp] methyl ester + NADP+ (R10116, EC 1.1.1.100). Catalysed by 3-oxoacyl-[acyl-carrier protein] reductase: fabG.
Step 4: 3-Hydroxyglutaryl-[acp] methyl ester <=> Enoylglutaryl-[acp] methyl ester. 3-Hydroxyglutaryl-[acp] methyl ester <=> Enoylglutaryl-[acp] methyl ester + H2O (R10117, EC 4.2.1.59). Catalysed by 3-hydroxyacyl-[acyl-carrier-protein] dehydratase: fabZ.
Step 5: Enoylglutaryl-[acp] methyl ester <=> Glutaryl-[acp] methyl ester. Reaction R10118. No gene is listed for this step.
Step 6: Glutaryl-[acp] methyl ester <=> 3-Ketopimeloyl-[acp] methyl ester. Glutaryl-[acp] methyl ester + Malonyl-[acyl-carrier protein] <=> 3-Ketopimeloyl-[acp] methyl ester + CO2 + Acyl-carrier protein (R10119, EC 2.3.1.179). Catalysed by 3-oxoacyl-[acyl-carrier-protein] synthase II: fabF.
Step 7: 3-Ketopimeloyl-[acp] methyl ester <=> 3-Hydroxypimeloyl-[acp] methyl ester. 3-Ketopimeloyl-[acp] methyl ester + NADPH + H+ <=> 3-Hydroxypimeloyl-[acp] methyl ester + NADP+ (R10120, EC 1.1.1.100). Catalysed by 3-oxoacyl-[acyl-carrier protein] reductase: fabG.
Step 8: 3-Hydroxypimeloyl-[acp] methyl ester <=> Enoylpimeloyl-[acp] methyl ester. 3-Hydroxypimeloyl-[acp] methyl ester <=> Enoylpimeloyl-[acp] methyl ester + H2O (R10121, EC 4.2.1.59). Catalysed by 3-hydroxyacyl-[acyl-carrier-protein] dehydratase: fabZ.
Step 9: Enoylpimeloyl-[acp] methyl ester <=> Pimeloyl-[acyl-carrier protein] methyl ester. Reaction R10122. No gene is listed for this step.
Step 10: Pimeloyl-[acyl-carrier protein] methyl ester <=> Pimeloyl-[acyl-carrier protein]. Reaction R09725. No gene is listed for this step.

Reaction sequence 43 (genes listed for only part of it)
Step 1: IMP <=> Xanthosine 5'-phosphate. IMP + NAD+ + H2O <=> Xanthosine 5'-phosphate + NADH + H+ (R01130, EC 1.1.1.205). Catalysed by IMP dehydrogenase: LC508_01325, guaB (LC508_13485).
Step 2: Xanthosine 5'-phosphate <=> GMP. ATP + Xanthosine 5'-phosphate + Ammonia <=> AMP + Diphosphate + GMP (R01230, EC 6.3.5.2). Catalysed by GMP synthase (glutamine-hydrolysing): guaA (LC508_22315), guaA (LC508_22330). Alternatively: ATP + Xanthosine 5'-phosphate + L-Glutamine + H2O <=> AMP + Diphosphate + GMP + L-Glutamate (R01231, EC 6.3.5.2). Catalysed by GMP synthase (glutamine-hydrolysing): guaA.
Step 3: GMP <=> GDP. ATP + GMP <=> ADP + GDP (R00332, EC 2.7.4.8). Catalysed by guanylate kinase: gmk (LC508_05600).
Step 4: GDP <=> GTP. Reaction R00330. No gene is listed for this step.

Reaction sequence 44 (genes listed for only part of it)
Step 1: ADP <=> dADP. dADP + Thioredoxin disulfide + H2O <=> Thioredoxin + ADP (R02017, EC 1.17.4.1). Catalysed by ribonucleoside-diphosphate reductase alpha chain: LC508_11900, LC508_27630; ribonucleoside-diphosphate reductase beta chain: LC508_27635.
Step 2: dADP <=> dATP. Reaction R01137. No gene is listed for this step.
Step 3: New starting compound: GDP <=> dGDP. dGDP + Thioredoxin disulfide + H2O <=> GDP + Thioredoxin (R02019, EC 1.17.4.1). Catalysed by ribonucleoside-diphosphate reductase alpha chain: LC508_11900, LC508_27630; ribonucleoside-diphosphate reductase beta chain: LC508_27635.
Step 4: dGDP <=> dGTP. Reaction R01857. No gene is listed for this step.
Step 5: New starting compound: CDP <=> dCDP. dCDP + Thioredoxin disulfide + H2O <=> Thioredoxin + CDP (R02024, EC 1.17.4.1). Catalysed by ribonucleoside-diphosphate reductase alpha chain: LC508_11900, LC508_27630; ribonucleoside-diphosphate reductase beta chain: LC508_27635.
Step 6: dCDP <=> dCTP. Reaction R02326. No gene is listed for this step.
Step 7: New starting compound: UDP <=> dUDP. dUDP + Thioredoxin disulfide + H2O <=> Thioredoxin + UDP (R02018, EC 1.17.4.1). Catalysed by ribonucleoside-diphosphate reductase alpha chain: LC508_11900, LC508_27630; ribonucleoside-diphosphate reductase beta chain: LC508_27635.
Step 8: dUDP <=> dUTP. Reaction R02331. No gene is listed for this step.

Reaction sequence 45 (genes listed for only part of it)
Step 1: Acetyl-CoA <=> Malonyl-CoA. ATP + Acetyl-CoA + HCO3- <=> ADP + Orthophosphate + Malonyl-CoA (R00742, EC 6.4.1.2). Catalysed by acetyl-CoA carboxylase, biotin carboxylase subunit: LC508_00640; acetyl-CoA carboxylase biotin carboxyl carrier protein: accB (LC508_00630).
Step 2: Malonyl-CoA <=> Malonyl-[acyl-carrier protein]. Malonyl-CoA + Acyl-carrier protein <=> CoA + Malonyl-[acyl-carrier protein] (R01626, EC 2.3.1.39). Catalysed by [acyl-carrier-protein] S-malonyltransferase: fabD (LC508_00615).
Step 3: From the substrate of step 1: Acetyl-CoA <=> Acetyl-[acyl-carrier protein]. Reaction R01624. No gene is listed for this step.
Step 4: Acetyl-[acyl-carrier protein] + Malonyl-[acyl-carrier protein] <=> Acetoacetyl-[acp]. Reaction R04355 (fabF), as in step 1 of reaction sequence 1.
* Alternative to steps 3-4: Acetyl-CoA + Malonyl-[acyl-carrier protein] <=> Acetoacetyl-[acp]. Acetyl-CoA + Malonyl-[acyl-carrier protein] <=> Acetoacetyl-[acp] + CoA + CO2 (R10707, EC 2.3.1.180). Catalysed by 3-oxoacyl-[acyl-carrier-protein] synthase III: LC508_09215.

Reaction sequence 46 (genes listed for only part of it)
Step 1: GTP <=> (8S)-3',8-Cyclo-7,8-dihydroguanosine 5'-triphosphate. GTP + S-Adenosyl-L-methionine + Reduced acceptor <=> (8S)-3',8-Cyclo-7,8-dihydroguanosine 5'-triphosphate + 5'-Deoxyadenosine + L-Methionine + Acceptor (R09394, EC 4.1.99.22). Catalysed by GTP 3',8-cyclase: moaA (LC508_11030).
Step 2: (8S)-3',8-Cyclo-7,8-dihydroguanosine 5'-triphosphate <=> Precursor Z. (8S)-3',8-Cyclo-7,8-dihydroguanosine 5'-triphosphate + H2O <=> Precursor Z + Diphosphate (R11372, EC 4.6.1.17). Catalysed by cyclic pyranopterin monophosphate synthase: moaC (LC508_27090).
Step 3: Precursor Z <=> Molybdopterin. Reaction R09395. No gene is listed for this step.
Step 4: Molybdopterin <=> Adenylated molybdopterin. ATP + Molybdopterin <=> Diphosphate + Adenylated molybdopterin (R09726, EC 2.7.7.75). Catalysed by molybdopterin adenylyltransferase: LC508_27095.
Step 5: Adenylated molybdopterin <=> Molybdoenzyme molybdenum cofactor. Adenylated molybdopterin + Molybdate <=> Molybdoenzyme molybdenum cofactor + AMP + H2O (R09735, EC 2.10.1.1). Catalysed by molybdopterin molybdotransferase: LC508_01550.

Reaction sequence 47 (genes listed for only part of it)
Step 1: UDP <=> dUDP. Reaction R02018 (LC508_11900, LC508_27630, LC508_27635), as in step 7 of reaction sequence 44.
Step 2: dUDP <=> dUTP. Reaction R02331. No gene is listed for this step.
Step 3: dUTP <=> dUMP. dUTP + H2O <=> dUMP + Diphosphate (R02100, EC 3.6.1.23). Catalysed by dUTP diphosphatase: LC508_09275, LC508_19935.
Step 4: dUMP <=> dTMP. dUMP + 5,10-Methylenetetrahydrofolate <=> Dihydrofolate + dTMP (R02101, EC 2.1.1.45). Catalysed by thymidylate synthase: thyA (LC508_13325). Alternatively: 5,10-Methylenetetrahydrofolate + dUMP + NADPH + H+ <=> Tetrahydrofolate + dTMP + NADP+ (R06613, EC 2.1.1.148). Catalysed by thymidylate synthase (FAD): LC508_19930.
Step 5: dTMP <=> dTDP. Reaction R02094. No gene is listed for this step.
Step 6: dTDP <=> dTTP. Reaction R02093. No gene is listed for this step.

Reaction sequence 48
Step 1: Chorismate <=> Prephenate (R01715, EC 5.4.99.5). Catalysed by chorismate mutase: LC508_23270; chorismate mutase / prephenate dehydratase: pheA (LC508_02060).
Step 2: Prephenate <=> Phenylpyruvate. Prephenate <=> Phenylpyruvate + H2O + CO2 (R01373, EC 4.2.1.51). Catalysed by chorismate mutase / prephenate dehydratase: pheA.
Step 3: Phenylpyruvate <=> L-Phenylalanine. L-Phenylalanine + 2-Oxoglutarate <=> Phenylpyruvate + L-Glutamate (R00694, EC 2.6.1.1, 2.6.1.9). Catalysed by histidinol-phosphate aminotransferase: hisC; aspartate aminotransferase: LC508_23735.

Reaction sequence 49
Step 1: Chorismate <=> Prephenate. Reaction R01715 (LC508_23270, pheA), as in step 1 of reaction sequence 48.
Step 2: Prephenate <=> 3-(4-Hydroxyphenyl)pyruvate. Prephenate + NAD+ <=> 3-(4-Hydroxyphenyl)pyruvate + CO2 + NADH + H+ (R01728, EC 1.3.1.12). Catalysed by prephenate dehydrogenase: LC508_05705.
Step 3: 3-(4-Hydroxyphenyl)pyruvate <=> L-Tyrosine. L-Tyrosine + 2-Oxoglutarate <=> 3-(4-Hydroxyphenyl)pyruvate + L-Glutamate (R00734, EC 2.6.1.1, 2.6.1.9). Catalysed by histidinol-phosphate aminotransferase: hisC; aspartate aminotransferase: LC508_23735.

Reaction sequence 50 (genes listed for only part of it)
Step 1: IMP <=> N6-(1,2-Dicarboxyethyl)-AMP. GTP + IMP + L-Aspartate <=> GDP + Orthophosphate + N6-(1,2-Dicarboxyethyl)-AMP (R01135, EC 6.3.4.4). Catalysed by adenylosuccinate synthase: LC508_13210.
Step 2: N6-(1,2-Dicarboxyethyl)-AMP <=> AMP. N6-(1,2-Dicarboxyethyl)-AMP <=> Fumarate + AMP (R01083, EC 4.3.2.2). Catalysed by adenylosuccinate lyase: purB.
Step 3: AMP <=> ADP. ATP + AMP <=> 2 ADP (R00127, EC 2.7.4.3). Catalysed by adenylate kinase: LC508_14070.
Step 4: ADP <=> ATP. Reaction R00331. No gene is listed for this step.

Reaction sequence 51 (genes listed for only part of it)
Step 1: UMP <=> UDP. ATP + UMP <=> ADP + UDP (R00158, EC 2.7.4.22). Catalysed by uridylate kinase: pyrH (LC508_01700).
Step 2: UDP <=> UTP. Reaction R00156. No gene is listed for this step.
Step 3: UTP <=> CTP. ATP + UTP + Ammonia <=> ADP + Orthophosphate + CTP (R00571, EC 6.3.4.2). Catalysed by CTP synthase: LC508_20225. Alternatively: ATP + UTP + L-Glutamine + H2O <=> ADP + Orthophosphate + CTP + L-Glutamate (R00573, EC 6.3.4.2). Catalysed by CTP synthase: LC508_20225.
Step 4: CTP <=> CDP. Reaction R00570. No gene is listed for this step.

Reaction sequence 52 (genes listed for only part of it)
Step 1: L-Arginine <=> Agmatine. L-Arginine <=> Agmatine + CO2 (R00566, EC 4.1.1.19). Catalysed by arginine decarboxylase: LC508_07730, LC508_20870.
Step 2: Agmatine <=> Putrescine. Agmatine + H2O <=> Putrescine + Urea (R01157, EC 3.5.3.11). Catalysed by agmatinase: speB (LC508_07720), LC508_15030.
Step 3: New starting compound: S-Adenosyl-L-methionine <=> S-Adenosylmethioninamine. Reaction R00178. No gene is listed for this step.
Step 4: S-Adenosylmethioninamine + Putrescine <=> Spermidine. S-Adenosylmethioninamine + Putrescine <=> 5'-Methylthioadenosine + Spermidine (R01920, EC 2.5.1.16). Catalysed by spermidine synthase: speE (LC508_07725).

Reaction sequence 53 (genes listed for only part of it)
Step 1: Pantothenate <=> D-4'-Phosphopantothenate. ATP + Pantothenate <=> ADP + D-4'-Phosphopantothenate (R03018, EC 2.7.1.33). Catalysed by type III pantothenate kinase: LC508_18940.
Step 2: D-4'-Phosphopantothenate <=> (R)-4'-Phosphopantothenoyl-L-cysteine. Reaction R04230 or R04231. No gene is listed for this step.
Step 3: (R)-4'-Phosphopantothenoyl-L-cysteine <=> Pantetheine 4'-phosphate. Reaction R03269. No gene is listed for this step.
Step 4: Pantetheine 4'-phosphate <=> Dephospho-CoA. ATP + Pantetheine 4'-phosphate <=> Diphosphate + Dephospho-CoA (R03035, EC 2.7.7.3). Catalysed by pantetheine-phosphate adenylyltransferase: coaD (LC508_03610).
Step 5: Dephospho-CoA <=> CoA. ATP + Dephospho-CoA <=> ADP + CoA (R00130, EC 2.7.1.24). Catalysed by dephospho-CoA kinase: coaE (LC508_02225).

Reaction sequence 54 (genes listed for only part of it)
Step 1: Pyruvate <=> (R)-2-Methylmalate. Reaction R07399. No gene is listed for this step.
Step 2: (R)-2-Methylmalate <=> 2-Methylmaleate. (R)-2-Methylmalate <=> 2-Methylmaleate + H2O (R03896, EC 4.2.1.35). Catalysed by 3-isopropylmalate/(R)-2-methylmalate dehydratase large subunit: leuC; 3-isopropylmalate/(R)-2-methylmalate dehydratase small subunit: leuD.
Step 3: 2-Methylmaleate <=> D-erythro-3-Methylmalate. 2-Methylmaleate + H2O <=> D-erythro-3-Methylmalate (R03898, EC 4.2.1.35). Catalysed by 3-isopropylmalate/(R)-2-methylmalate dehydratase large subunit: leuC; 3-isopropylmalate/(R)-2-methylmalate dehydratase small subunit: leuD.
Step 4: D-erythro-3-Methylmalate <=> 2-Oxobutanoate. 2-Oxobutanoate + CO2 + NADH + H+ <=> D-erythro-3-Methylmalate + NAD+ (R00994, EC 1.1.1.85). Catalysed by 3-isopropylmalate dehydrogenase: leuB.

Reaction sequence 55 (genes listed for only part of it)
Step 1: Ascorbate <=> L-Ascorbate 6-phosphate. Reaction R07671. No gene is listed for this step.
Step 2: L-Ascorbate 6-phosphate <=> 3-Dehydro-L-gulonate 6-phosphate. L-Ascorbate 6-phosphate + H2O <=> 3-Dehydro-L-gulonate 6-phosphate (R07677, EC 3.1.1.-). Catalysed by L-ascorbate 6-phosphate lactonase: ulaG (LC508_27605).
Step 3: 3-Dehydro-L-gulonate 6-phosphate <=> L-Xylulose 5-phosphate. Reaction R07125. No gene is listed for this step.
Step 4: L-Xylulose 5-phosphate <=> L-Ribulose 5-phosphate. L-Ribulose 5-phosphate <=> L-Xylulose 5-phosphate (R03244, EC 5.1.3.22). Catalysed by L-ribulose-5-phosphate 3-epimerase: LC508_27555.
Step 5: L-Ribulose 5-phosphate <=> D-Xylulose 5-phosphate (R05850, EC 5.1.3.4). Catalysed by L-ribulose-5-phosphate 4-epimerase: LC508_10415, araD (LC508_21025).

Reaction sequence 56 (genes listed for only part of it)
Step 1: L-Methionine <=> S-Adenosyl-L-methionine. Orthophosphate + Diphosphate + S-Adenosyl-L-methionine <=> ATP + L-Methionine + H2O (R00177, EC 2.5.1.6). Catalysed by S-adenosylmethionine synthetase: metK (LC508_20745).
Step 2: S-Adenosyl-L-methionine <=> S-Adenosyl-L-homocysteine. Reaction R10404. No gene is listed for this step.
Step 3: S-Adenosyl-L-homocysteine <=> S-Ribosyl-L-homocysteine. S-Adenosyl-L-homocysteine + H2O <=> S-Ribosyl-L-homocysteine + Adenine (R00194, EC 3.2.2.9). Catalysed by adenosylhomocysteine nucleosidase: LC508_22140.
Step 4: S-Ribosyl-L-homocysteine <=> L-Homocysteine. S-Ribosyl-L-homocysteine <=> (S)-4,5-Dihydroxypentane-2,3-dione + L-Homocysteine (R01291, EC 4.4.1.21). Catalysed by S-ribosylhomocysteine lyase: LC508_10130.
Step 5: L-Homocysteine <=> L-Cystathionine. Reaction R10305. No gene is listed for this step.
Step 6: L-Cystathionine <=> L-Cysteine. Reaction R01001. No gene is listed for this step.

Reaction sequence 57 (genes listed for only part of it)
Step 1: 3-Phospho-D-glycerate <=> 3-Phosphonooxypyruvate. 3-Phospho-D-glycerate + NAD+ <=> 3-Phosphonooxypyruvate + NADH + H+ (R01513, EC 1.1.1.95). Catalysed by D-3-phosphoglycerate dehydrogenase / 2-oxoglutarate reductase: LC508_01260, LC508_06780, LC508_15055.
Step 2: 3-Phosphonooxypyruvate <=> O-Phospho-L-serine. O-Phospho-L-serine + 2-Oxoglutarate <=> 3-Phosphonooxypyruvate + L-Glutamate (R04173, EC 2.6.1.52). Catalysed by phosphoserine aminotransferase: serC (LC508_01255).
Step 3: O-Phospho-L-serine <=> L-Serine. Reaction R00582. No gene is listed for this step.

Reaction sequence 58
Step 1: Starch <=> D-Glucose 1-phosphate. Starch + Orthophosphate <=> Amylose + D-Glucose 1-phosphate (R02111, EC 2.4.1.1). Catalysed by glycogen phosphorylase: LC508_20500; 4-alpha-glucanotransferase: malQ (LC508_08720), malQ (LC508_26445).
Step 2: D-Glucose 1-phosphate <=> D-Glucose 6-phosphate (R08639, EC 5.4.2.2). Catalysed by phosphoglucomutase: LC508_11155; phosphomannomutase / phosphoglucomutase: LC508_06770.

Further reactions
* 2-Hydroxymuconate <=> gamma-Oxalocrotonate (R03966, EC 5.3.2.6). Catalysed by 4-oxalocrotonate tautomerase: LC508_05235.
* Acetaldehyde <=> Acetyl-CoA. Acetaldehyde + CoA + NAD+ <=> Acetyl-CoA + NADH + H+ (R00228, EC 1.2.1.10). Catalysed by acetaldehyde dehydrogenase (acetylating): LC508_03770; acetaldehyde dehydrogenase / alcohol dehydrogenase: adhE (LC508_23200).
* 2-Hydroxy-5-methyl-cis,cis-muconate <=> 2-Oxo-5-methyl-cis-muconate (R05389, EC 5.3.2.6). Catalysed by 4-oxalocrotonate tautomerase: LC508_05235.
* Acetyl-CoA <=> Pyruvate. 2 Reduced ferredoxin + Acetyl-CoA + CO2 + 2 H+ <=> 2 Oxidized ferredoxin + Pyruvate + CoA (R01196, EC 1.2.7.1, 1.2.7.11). Catalysed by pyruvate ferredoxin oxidoreductase alpha subunit: LC508_13830; pyruvate ferredoxin oxidoreductase gamma subunit: LC508_13835; 2-oxoglutarate/2-oxoacid ferredoxin oxidoreductase subunit alpha: vorB; 2-oxoglutarate/2-oxoacid ferredoxin oxidoreductase subunit beta: LC508_06500, LC508_10580, LC508_25350; pyruvate-ferredoxin/flavodoxin oxidoreductase: nifJ (LC508_27695).
* Acetyl-CoA <=> Pyruvate. Pyruvate + CoA + Oxidized flavodoxin <=> Acetyl-CoA + CO2 + Reduced flavodoxin (R10866, EC 1.2.8.1). Catalysed by pyruvate-ferredoxin/flavodoxin oxidoreductase: nifJ.
* Pyruvate <=> Phosphoenolpyruvate. ATP + Pyruvate + Orthophosphate <=> AMP + Phosphoenolpyruvate + Diphosphate (R00206, EC 2.7.9.1). Catalysed by pyruvate, orthophosphate dikinase: ppdK (LC508_27830).
* Pyruvate <=> Oxaloacetate. ATP + Pyruvate + HCO3- <=> ADP + Orthophosphate + Oxaloacetate (R00344, EC 6.4.1.1). Catalysed by pyruvate carboxylase: LC508_27625.
* Acetoacetyl-CoA <=> (R)-3-Hydroxybutanoyl-CoA. (R)-3-Hydroxybutanoyl-CoA + NADP+ <=> Acetoacetyl-CoA + NADPH + H+ (R01977, EC 1.1.1.36). Catalysed by acetoacetyl-CoA reductase: LC508_16180.
* 2-Oxoglutarate <=> L-Glutamate. L-Glutamate + NADP+ + H2O <=> 2-Oxoglutarate + Ammonia + NADPH + H+ (R00248, EC 1.4.1.13, 1.4.1.3, 1.4.1.4). Catalysed by glutamate dehydrogenase (NAD(P)+): LC508_10600; glutamate dehydrogenase (NADP+): gdhA (LC508_10350); glutamate synthase (NADPH) small chain: gltA (LC508_05430), LC508_20235.
* L-Glutamate <=> L-threo-3-Methylaspartate. L-threo-3-Methylaspartate <=> L-Glutamate (R00262, EC 5.4.99.1). Catalysed by methylaspartate mutase sigma subunit: LC508_07920; methylaspartate mutase epsilon subunit: LC508_07910.
* L-threo-3-Methylaspartate <=> Mesaconate. L-threo-3-Methylaspartate <=> Mesaconate + Ammonia (R03696, EC 4.3.1.2). Catalysed by methylaspartate ammonia-lyase: LC508_07905.
* D-Erythrose 4-phosphate + Glycerone phosphate <=> Sedoheptulose 1,7-bisphosphate. Sedoheptulose 1,7-bisphosphate <=> Glycerone phosphate + D-Erythrose 4-phosphate (R01829, EC 4.1.2.13). Catalysed by fructose-bisphosphate aldolase, class I: LC508_06825; fructose-bisphosphate aldolase, class II: fba, LC508_13150, LC508_24035.
* 5'-Methylthioadenosine <=> 5-Methylthio-D-ribose. 5'-Methylthioadenosine + H2O <=> Adenine + 5-Methylthio-D-ribose (R01401, EC 3.2.2.9). Catalysed by adenosylhomocysteine nucleosidase: LC508_22140.
* 5'-Methylthioadenosine <=> S-Methyl-5-thio-D-ribose 1-phosphate. 5'-Methylthioadenosine + Orthophosphate <=> Adenine + S-Methyl-5-thio-D-ribose 1-phosphate (R01402, EC 2.4.2.28). Catalysed by purine-nucleoside/S-methyl-5'-thioadenosine phosphorylase / adenosine deaminase: pgeF.
* trans-Anhydromevalonate 5-phosphate <=> Isopentenyl phosphate. trans-Anhydromevalonate 5-phosphate <=> Isopentenyl phosphate + CO2 (R12895, EC 4.1.1.126). Catalysed by flavin prenyltransferase: LC508_26090.
* L-2-Aminoadipate <=> 2-Oxoadipate. L-2-Aminoadipate + 2-Oxoglutarate <=> 2-Oxoadipate + L-Glutamate (R01939, EC 2.6.1.39). Catalysed by 2-aminoadipate transaminase: LC508_03875.
* Glycine <=> L-Serine. 5,10-Methylenetetrahydrofolate + Glycine + H2O <=> Tetrahydrofolate + L-Serine (R00945, EC 2.1.2.1). Catalysed by glycine hydroxymethyltransferase: LC508_15010.

This pathway is Metabolic pathways - Blautia parvula.
KEGG pathway blar01100
